68892.124 (emmamglass/ProbioticsAndWomensHealth): Ubiquinone and other terpenoid-quinone biosynthesis
Organism: Streptococcus infantis
11 reactions and 5 genes.
The model file names no subsystems; reactions are grouped by the subsystem or pathway that their identifiers have in BiGG, VMH, KEGG or MetaCyc, so a group may be only a fragment of its pathway.
The model names genes by KEGG entries, such as xba:C7S18_13160. These are probably homologs, not this organism's own genes.

reaction | equation | compartment | EC | gene rule | PMID
R05614 | 2-Octaprenyl-3-methyl-5-hydroxy-6-methoxy-1,4-benzoquinone + S-Adenosyl-L-methionine <-> S-Adenosyl-homocysteine + Ubiquinone-8 + 3 H+ | cytosol | 2.1.1.64 | xba:C7S18_13160 | -
S-Adenosyl-L-Methionine:3-(All-Trans-Octaprenyl)Benzene-1,2-Diol 2-O-Methyltransferase | 2-Octaprenyl-6-hydroxyphenol + S-Adenosyl-L-methionine <-> 2-Octaprenyl-6-methoxyphenol + S-Adenosyl-homocysteine + H+ | cytosol | 2.1.1.222 | xba:C7S18_13160 | -
S-Adenosyl-L-Methionine:3-Polyprenylcatechol 1-O-Methyltransferase; | 3-Polyprenylcatechol + S-Adenosyl-L-methionine <-> 2-Polyprenyl-6-methoxyphenol + S-Adenosyl-homocysteine + H+ | cytosol | 2.1.1.-, 2.1.1.222 | xba:C7S18_13160 | -
R08781 | 2-Polyprenyl-3-methyl-5-hydroxy-6-methoxy-1,4-benzoquinone + S-Adenosyl-L-methionine <-> Q + S-Adenosyl-homocysteine | cytosol | 2.1.1.114, 2.1.1.64 | xba:C7S18_13160 | -
R08774 | 2-Polyprenyl-6-methoxy-1,4-benzoquinone + S-Adenosyl-L-methionine <-> 2-Polyprenyl-3-methyl-6-methoxy-1,4-benzoquinone + S-Adenosyl-homocysteine + H+ | cytosol | 2.1.1.201 | mfi:DSM1535_1297 or efc:EFAU004_02307 | -
S-Adenosyl-L-Methione:Demethylmenaquinone Methyltransferase | 2dmmq7 + S-Adenosyl-L-methionine <-> mql7 + S-Adenosyl-homocysteine + H+ | cytosol | 2.1.1.163 | mfi:DSM1535_1297 or efc:EFAU004_02307 | -
S-adenosyl-L-methione:demethylmenaquinol methyltransferase | Demethylmenaquinol + S-Adenosyl-L-methionine <-> Menaquinol + S-Adenosyl-homocysteine + H+ | cytosol | 2.1.1.163 | mfi:DSM1535_1297 or efc:EFAU004_02307 | -
Nadh:Menaquinone Oxidoreductase | NADH + H+ + mql7 <-> NAD + Menaquinol | cytosol | 1.6.5.2 | stra:ATM98_02910 | -
Tyrosine Transaminase | L-Tyrosine + 2-Oxoglutarate <-> p-hydroxyphenylpyruvate + L-Glutamate | cytosol | 2.6.1.1, 2.6.1.5, 2.6.1.57 | mdv:C5Q96_00430 | -
rxn03397_c | 2-Octaprenyl-6-methoxy-1,4-benzoquinone + S-Adenosyl-L-methionine -> 2-Octaprenyl-3-methyl-6-methoxy-1,4-benzoquinone + S-Adenosyl-homocysteine + H+ | cytosol | 2.1.1.201 | mfi:DSM1535_1297 or efc:EFAU004_02307 | -
rxn04674 | Demethylphylloquinone + S-Adenosyl-L-methionine -> Vitamin K1 + S-Adenosyl-homocysteine + H+ | cytosol | 2.1.1.163 | mfi:DSM1535_1297 or efc:EFAU004_02307 | -

Genes: xba:C7S18_13160, mdv:C5Q96_00430, mfi:DSM1535_1297, efc:EFAU004_02307, stra:ATM98_02910